A KEGG organism pathway
Organism: Bordetella bronchiseptica MO149 (Prokaryotes > Bacteria > Betaproteobacteria > Bordetella) (part 3 of 3)
Projected from a reference pathway through KEGG orthologs, so not all of it need apply to this organism.

[Further reactions]
- 4-Carboxy-4-hydroxy-2-oxoadipate <=> Pyruvate + Oxaloacetate. 4-Carboxy-4-hydroxy-2-oxoadipate <=> Oxaloacetate + Pyruvate (R00350, EC 4.1.3.17). Catalysed by 4-hydroxy-4-methyl-2-oxoglutarate aldolase: BN115_1212, BN115_3818, BN115_4455.
- O-Phospho-L-serine <=> L-Serine. O-Phospho-L-serine + H2O <=> L-Serine + Orthophosphate (R00582, EC 3.1.3.3). Catalysed by phosphoserine phosphatase: serB (BN115_3491).
- (R)-Lactate <=> Pyruvate. (R)-Lactate + NAD+ <=> Pyruvate + NADH + H+ (R00704, EC 1.1.1.28). Catalysed by D-lactate dehydrogenase (quinone): dld (BN115_4464).
- Ethanol <=> Acetaldehyde. Ethanol + NAD+ <=> Acetaldehyde + NADH + H+ (R00754, EC 1.1.1.1). Catalysed by S-(hydroxymethyl)glutathione dehydrogenase / alcohol dehydrogenase: adhI.
- D-Fructose 1-phosphate <=> Glycerone phosphate. D-Fructose 1-phosphate <=> Glycerone phosphate + D-Glyceraldehyde (R02568, EC 4.1.2.13). Catalysed by fructose-bisphosphate aldolase, class II: cbbA.
- D-Glucono-1,5-lactone <=> D-Gluconic acid. D-Glucono-1,5-lactone + H2O <=> D-Gluconic acid (R01519, EC 3.1.1.17). Catalysed by gluconolactonase: BN115_0696, BN115_0998.
- D-Glucose 1-phosphate <=> alpha-D-Glucose 6-phosphate (R00959, EC 5.4.2.2). Catalysed by phosphomannomutase / phosphoglucomutase: pgm (BN115_0854), pgm (BN115_1702).
- Benzoyl phosphate <=> Benzoate. Benzoyl phosphate + H2O <=> Benzoate + Orthophosphate (R01421, EC 3.6.1.7). Catalysed by acylphosphatase: BN115_4639.
- Pyridoxamine <=> Pyridoxal. Pyridoxamine + H2O + Oxygen <=> Pyridoxal + Ammonia + Hydrogen peroxide (R01710, EC 1.4.3.5). Catalysed by pyridoxamine 5'-phosphate oxidase: pdxH (BN115_3731).
- Pyridoxine <=> Pyridoxal. Pyridoxine + Oxygen <=> Pyridoxal + Hydrogen peroxide (R01711, EC 1.4.3.5). Catalysed by pyridoxamine 5'-phosphate oxidase: pdxH.
- L-Homoserine <=> O-Phospho-L-homoserine. ATP + L-Homoserine <=> ADP + O-Phospho-L-homoserine (R01771, EC 2.7.1.39). Catalysed by homoserine kinase type II: thrB (BN115_2934).
- O-Phospho-L-homoserine <=> L-Threonine. O-Phospho-L-homoserine + H2O <=> L-Threonine + Orthophosphate (R01466, EC 4.2.3.1). Catalysed by threonine synthase: thrC (BN115_3110), BN115_3414.
- L-Threonine <=> Glycine. L-Threonine <=> Glycine + Acetaldehyde (R00751, EC 4.1.2.48). Catalysed by threonine aldolase: ltaE (BN115_3395).
- L-Homoserine <=> L-Aspartate 4-semialdehyde. L-Homoserine + NAD+ <=> L-Aspartate 4-semialdehyde + NADH + H+ (R01773, EC 1.1.1.3). Catalysed by homoserine dehydrogenase: BN115_3111.
- L-Homoserine <=> L-Aspartate 4-semialdehyde. L-Homoserine + NADP+ <=> L-Aspartate 4-semialdehyde + NADPH + H+ (R01775, EC 1.1.1.3). Catalysed by homoserine dehydrogenase: BN115_3111.
- L-Homoserine <=> O-Succinyl-L-homoserine. Succinyl-CoA + L-Homoserine <=> CoA + O-Succinyl-L-homoserine (R01777, EC 2.3.1.46). Catalysed by homoserine O-acetyltransferase/O-succinyltransferase: metX (BN115_4231).
- Androstenedione <=> Androsta-1,4-diene-3,17-dione. Androstenedione + Acceptor <=> Androsta-1,4-diene-3,17-dione + Reduced acceptor (R09884, EC 1.3.99.4). Catalysed by 3-oxosteroid 1-dehydrogenase: BN115_0926, BN115_0929.
- (S)-Lactate <=> Pyruvate. (S)-Lactate + NAD+ <=> Pyruvate + NADH + H+ (R00703, EC 1.1.1.27). Catalysed by L-lactate dehydrogenase: ldh (BN115_4201).
- (4R,7R)-4-Isopropenyl-7-methyl-2-oxo-oxepanone <=> (3R)-6-Hydroxy-3-isopropenyl-heptanoate. (4R,7R)-4-Isopropenyl-7-methyl-2-oxo-oxepanone + H2O <=> (3R)-6-Hydroxy-3-isopropenyl-heptanoate (R06390, EC 3.1.1.83). Catalysed by epsilon-lactone hydrolase: BN115_2009, BN115_4160.
- epsilon-Caprolactone <=> 6-Hydroxyhexanoic acid. epsilon-Caprolactone + H2O <=> 6-Hydroxyhexanoic acid (R03751, EC 3.1.1.17, 3.1.1.83). Catalysed by gluconolactonase: BN115_0696, BN115_0998; epsilon-lactone hydrolase: BN115_2009, BN115_4160.
- N-Succinyl-LL-2,6-diaminoheptanedioate <=> LL-2,6-Diaminoheptanedioate. N-Succinyl-LL-2,6-diaminoheptanedioate + H2O <=> Succinate + LL-2,6-Diaminoheptanedioate (R02734, EC 3.5.1.18). Catalysed by succinyl-diaminopimelate desuccinylase: BN115_2753, dapE (BN115_2854).
- LL-2,6-Diaminoheptanedioate <=> meso-2,6-Diaminoheptanedioate (R02735, EC 5.1.1.7). Catalysed by diaminopimelate epimerase: dapF (BN115_0180).
- meso-2,6-Diaminoheptanedioate <=> L-Lysine. meso-2,6-Diaminoheptanedioate <=> L-Lysine + CO2 (R00451, EC 4.1.1.20). Catalysed by diaminopimelate decarboxylase: lysA (BN115_0066).
- Vanillate <=> 3,4-Dihydroxybenzoate. Vanillate + Oxygen + NADH + H+ <=> 3,4-Dihydroxybenzoate + NAD+ + H2O + Formaldehyde (R05274, EC 1.14.13.82). Catalysed by vanillate monooxygenase ferredoxin subunit: vanB (BN115_4449).
- L-Fuculose 1-phosphate <=> (S)-Lactaldehyde + Glycerone phosphate. L-Fuculose 1-phosphate <=> Glycerone phosphate + (S)-Lactaldehyde (R02262, EC 4.1.2.17). Catalysed by L-fuculose-phosphate aldolase: BN115_2075.
- 2-Carboxy-2,5-dihydro-5-oxofuran-2-acetate <=> 2-Oxo-2,3-dihydrofuran-5-acetate. 2-Carboxy-2,5-dihydro-5-oxofuran-2-acetate <=> 2-Oxo-2,3-dihydrofuran-5-acetate + CO2 (R03470, EC 4.1.1.44). Catalysed by 4-carboxymuconolactone decarboxylase: BN115_0932, BN115_1024, pcaC (BN115_3760).
- 3-Hydroxy-3-(4-methylpent-3-en-1-yl)glutaryl-CoA <=> 7-Methyl-3-oxo-6-octenoyl-CoA. 3-Hydroxy-3-(4-methylpent-3-en-1-yl)glutaryl-CoA <=> 7-Methyl-3-oxo-6-octenoyl-CoA + Acetate (R08090, EC 4.1.3.4). Catalysed by hydroxymethylglutaryl-CoA lyase: hmgcL (BN115_0228), BN115_0488, BN115_0606, hmgL (BN115_0688), hmgL (BN115_2029).
- 7-Methyl-3-oxo-6-octenoyl-CoA <=> 5-Methylhex-4-enoyl-CoA + Acetyl-CoA. 7-Methyl-3-oxo-6-octenoyl-CoA + CoA <=> 5-Methylhex-4-enoyl-CoA + Acetyl-CoA (R08091, EC 2.3.1.16). Catalysed by acetyl-CoA acyltransferase: BN115_0639, BN115_2369, BN115_1033, BN115_1693, BN115_4443.
- (2E)-5-Methylhexa-2,4-dienoyl-CoA <=> 3-Hydroxy-5-methylhex-4-enoyl-CoA. (2E)-5-Methylhexa-2,4-dienoyl-CoA + H2O <=> 3-Hydroxy-5-methylhex-4-enoyl-CoA (R08093, EC 4.2.1.17). Catalysed by enoyl-CoA hydratase: BN115_4290; 3-hydroxyacyl-CoA dehydrogenase / enoyl-CoA hydratase / 3-hydroxybutyryl-CoA epimerase: BN115_1696.
- 3-Hydroxy-5-methylhex-4-enoyl-CoA <=> 5-Methyl-3-oxo-4-hexenoyl-CoA. 3-Hydroxy-5-methylhex-4-enoyl-CoA + NAD+ <=> 5-Methyl-3-oxo-4-hexenoyl-CoA + NADH + H+ (R08094, EC 1.1.1.35). Catalysed by 3-hydroxyacyl-CoA dehydrogenase / enoyl-CoA hydratase / 3-hydroxybutyryl-CoA epimerase: BN115_1696.
- 5-Methyl-3-oxo-4-hexenoyl-CoA <=> 3-Methylcrotonyl-CoA. 5-Methyl-3-oxo-4-hexenoyl-CoA + CoA <=> 3-Methylcrotonyl-CoA + Acetyl-CoA (R08095, EC 2.3.1.16). Catalysed by acetyl-CoA acyltransferase: BN115_0639, BN115_2369, BN115_1033, BN115_1693, BN115_4443.
- (S)-4-Hydroxymandelate <=> 4-Hydroxyphenylglyoxylate. (S)-4-Hydroxymandelate + Acceptor <=> 4-Hydroxyphenylglyoxylate + Reduced acceptor (R04160, EC 1.1.99.31). Catalysed by (S)-mandelate dehydrogenase: lldD (BN115_1055).
- 2-Chloromaleylacetate <=> 2-Maleylacetate. 2-Chloromaleylacetate + NADH <=> 2-Maleylacetate + NAD+ + Cl- (R05355, EC 1.3.1.32). Catalysed by maleylacetate reductase: BN115_2352.
- O-Phospho-L-serine <=> 3-Phosphonooxypyruvate. O-Phospho-L-serine + 2-Oxoglutarate <=> 3-Phosphonooxypyruvate + L-Glutamate (R04173, EC 2.6.1.52). Catalysed by phosphoserine aminotransferase: serC (BN115_3260).
- 2,3,4,5-Tetrahydrodipicolinate <=> (2S,4S)-4-Hydroxy-2,3,4,5-tetrahydrodipicolinate. 2,3,4,5-Tetrahydrodipicolinate + NAD+ + H2O <=> (2S,4S)-4-Hydroxy-2,3,4,5-tetrahydrodipicolinate + NADH + H+ (R04198, EC 1.17.1.8). Catalysed by 4-hydroxy-tetrahydrodipicolinate reductase: dapB (BN115_3620).
- 2,3,4,5-Tetrahydrodipicolinate <=> (2S,4S)-4-Hydroxy-2,3,4,5-tetrahydrodipicolinate. 2,3,4,5-Tetrahydrodipicolinate + NADP+ + H2O <=> (2S,4S)-4-Hydroxy-2,3,4,5-tetrahydrodipicolinate + NADPH + H+ (R04199, EC 1.17.1.8). Catalysed by 4-hydroxy-tetrahydrodipicolinate reductase: dapB.
- Protoanemonin <=> cis-Acetylacrylate. Protoanemonin + H2O <=> cis-Acetylacrylate (R05510, EC 3.1.1.45). Catalysed by carboxymethylenebutenolidase: BN115_1289, BN115_1914, BN115_2421.
- 2-Bromomaleylacetate <=> 2-Maleylacetate. 2-Bromomaleylacetate + NADH + H+ <=> 2-Maleylacetate + NAD+ + Bromide (R07781, EC 1.3.1.32). Catalysed by maleylacetate reductase: BN115_2352.
- 2,3,4,5-Tetrahydrodipicolinate <=> N-Succinyl-2-L-amino-6-oxoheptanedioate. Succinyl-CoA + 2,3,4,5-Tetrahydrodipicolinate + H2O <=> CoA + N-Succinyl-2-L-amino-6-oxoheptanedioate (R04365, EC 2.3.1.117). Catalysed by 2,3,4,5-tetrahydropyridine-2,6-dicarboxylate N-succinyltransferase: dapD (BN115_2853).
- N-Succinyl-LL-2,6-diaminoheptanedioate <=> N-Succinyl-2-L-amino-6-oxoheptanedioate. N-Succinyl-LL-2,6-diaminoheptanedioate + 2-Oxoglutarate <=> N-Succinyl-2-L-amino-6-oxoheptanedioate + L-Glutamate (R04475, EC 2.6.1.17). Catalysed by acetylornithine/N-succinyldiaminopimelate aminotransferase: argD (BN115_3047), argM (BN115_4608); N-succinyldiaminopimelate aminotransferase: dapC (BN115_2852).
- cis-4-Carboxymethylenebut-2-en-4-olide <=> 2-Maleylacetate. cis-4-Carboxymethylenebut-2-en-4-olide + H2O <=> 2-Maleylacetate (R03893, EC 3.1.1.45). Catalysed by carboxymethylenebutenolidase: BN115_1289, BN115_1914, BN115_2421.
- 3-Sulfocatechol <=> 2-Hydroxymuconate. 3-Sulfocatechol + Oxygen + H2O <=> 2-Hydroxymuconate + Sulfite (R07795, EC 1.13.11.2). Catalysed by catechol 2,3-dioxygenase: BN115_4447.
- Chloroacetaldehyde <=> Chloroacetic acid. Chloroacetaldehyde + NAD+ + H2O <=> Chloroacetic acid + NADH + H+ (R05286, EC 1.2.1.3). Catalysed by aldehyde dehydrogenase (NAD+): BN115_0718, BN115_4622.
- Chloroacetic acid <=> Glycolate. Chloroacetic acid + H2O <=> Glycolate + Hydrochloric acid (R05287, EC 3.8.1.2). Catalysed by 2-haloacid dehalogenase: BN115_1749, BN115_4358.
- trans-3-Chloro-2-propene-1-ol <=> trans-3-Chloroallyl aldehyde. trans-3-Chloro-2-propene-1-ol + NAD+ <=> trans-3-Chloroallyl aldehyde + NADH + H+ (R05233, EC 1.1.1.1). Catalysed by S-(hydroxymethyl)glutathione dehydrogenase / alcohol dehydrogenase: adhI.
- trans-3-Chloroallyl aldehyde <=> trans-3-Chloroacrylic acid. trans-3-Chloroallyl aldehyde + H2O <=> trans-3-Chloroacrylic acid + 2 H+ (R05237, EC 1.2.1.3). Catalysed by aldehyde dehydrogenase (NAD+): BN115_0718, BN115_4622.
- cis-3-Chloro-2-propene-1-ol <=> cis-3-Chloroallyl aldehyde. cis-3-Chloro-2-propene-1-ol + NAD+ <=> cis-3-Chloroallyl aldehyde + NADH + H+ (R05234, EC 1.1.1.1). Catalysed by S-(hydroxymethyl)glutathione dehydrogenase / alcohol dehydrogenase: adhI.
- cis-3-Chloroallyl aldehyde <=> cis-3-Chloroacrylic acid. cis-3-Chloroallyl aldehyde + H2O <=> cis-3-Chloroacrylic acid + 2 H+ (R05238, EC 1.2.1.3). Catalysed by aldehyde dehydrogenase (NAD+): BN115_0718, BN115_4622.
- 4-Hydroxyphthalate <=> 3-Hydroxybenzoate. 4-Hydroxyphthalate <=> 3-Hydroxybenzoate + CO2 (R05375, EC 4.1.1.55). Catalysed by 4,5-dihydroxyphthalate decarboxylase: BN115_0374.
- Fluorene <=> Fluoren-9-ol. Fluorene + Oxygen + NADH + H+ <=> Fluoren-9-ol + NAD+ + H2O (R05422, EC 1.14.12.12, 1.14.12.-). Catalysed by naphthalene 1,2-dioxygenase ferredoxin component: ndoA.
- Fluorene <=> (+)-(3S,4R)-cis-3,4-Dihydroxy-3,4-dihydrofluorene. Fluorene + Oxygen + NADH + H+ <=> (+)-(3S,4R)-cis-3,4-Dihydroxy-3,4-dihydrofluorene + NAD+ (R05423, EC 1.14.12.12). Catalysed by naphthalene 1,2-dioxygenase ferredoxin component: ndoA.
- Ethylbenzene <=> Styrene. Ethylbenzene <=> Styrene + 2 H+ (R05424, EC 1.14.12.12). Catalysed by naphthalene 1,2-dioxygenase ferredoxin component: ndoA.
- 3-Vinylcatechol <=> 2-Hydroxy-6-oxoocta-2,4,7-trienoate. 3-Vinylcatechol + Oxygen <=> 2-Hydroxy-6-oxoocta-2,4,7-trienoate (R05404, EC 1.13.11.2). Catalysed by catechol 2,3-dioxygenase: BN115_4447.
- 2-Hydroxy-6-oxoocta-2,4,7-trienoate <=> 2-Hydroxy-2,4-pentadienoate + Acrylic acid. 2-Hydroxy-6-oxoocta-2,4,7-trienoate + H2O <=> 2-Hydroxy-2,4-pentadienoate + Acrylic acid (R05362, EC 3.7.1.9). Catalysed by 2-hydroxymuconate-semialdehyde hydrolase: BN115_2405.
- Ethylbenzene <=> (S)-1-Phenylethanol. Ethylbenzene + Oxygen + NADH + H+ <=> (S)-1-Phenylethanol + NAD+ + H2O (R05425, EC 1.14.12.12). Catalysed by naphthalene 1,2-dioxygenase ferredoxin component: ndoA.
- Acetophenone <=> 2-Hydroxyacetophenone. 2 Acetophenone + Oxygen <=> 2 2-Hydroxyacetophenone (R05427, EC 1.14.12.12). Catalysed by naphthalene 1,2-dioxygenase ferredoxin component: ndoA.
- Benzoylacetyl-CoA <=> Benzoyl-CoA. Benzoylacetyl-CoA + CoA <=> Benzoyl-CoA + Acetyl-CoA (R05506, EC 2.3.1.16). Catalysed by acetyl-CoA acyltransferase: BN115_0639, BN115_2369, BN115_1033, BN115_1693, BN115_4443.
- (S)-1-Phenylethanol <=> Acetophenone. (S)-1-Phenylethanol + Oxygen + NADH + H+ <=> Acetophenone + NAD+ + 2 H2O (R05426, EC 1.14.12.12). Catalysed by naphthalene 1,2-dioxygenase ferredoxin component: ndoA.
- 3-(3-Hydroxyphenyl)propanoic acid <=> 3-(2,3-Dihydroxyphenyl)propanoate. 3-(3-Hydroxyphenyl)propanoic acid + Oxygen + NADH + H+ <=> 3-(2,3-Dihydroxyphenyl)propanoate + H2O + NAD+ (R06786, EC 1.14.13.127). Catalysed by 3-(3-hydroxy-phenyl)propionate hydroxylase: BN115_0864.
- Phenylpropanoate <=> cis-3-(Carboxy-ethyl)-3,5-cyclo-hexadiene-1,2-diol. Phenylpropanoate + Oxygen + NADH + H+ <=> cis-3-(Carboxy-ethyl)-3,5-cyclo-hexadiene-1,2-diol + NAD+ (R06782, EC 1.14.12.19). Catalysed by 3-phenylpropionate/trans-cinnamate dioxygenase ferredoxin reductase component: BN115_0263, BN115_1053, BN115_1535, BN115_1996; 3-phenylpropionate/trans-cinnamate dioxygenase ferredoxin component: BN115_0264.
- 4-Chlorocatechol <=> 5-Chloro-2-hydroxymuconic semialdehyde. 4-Chlorocatechol + Oxygen <=> 5-Chloro-2-hydroxymuconic semialdehyde (R05406, EC 1.13.11.2). Catalysed by catechol 2,3-dioxygenase: BN115_4447.
- cis-2-Chloro-4-carboxymethylenebut-2-en-1,4-olide <=> 2-Chloromaleylacetate. cis-2-Chloro-4-carboxymethylenebut-2-en-1,4-olide + H2O <=> 2-Chloromaleylacetate (R05511, EC 3.1.1.45). Catalysed by carboxymethylenebutenolidase: BN115_1289, BN115_1914, BN115_2421.
- trans-4-Carboxymethylenebut-2-en-4-olide <=> 2-Maleylacetate. trans-4-Carboxymethylenebut-2-en-4-olide + H2O <=> 2-Maleylacetate (R06838, EC 3.1.1.45). Catalysed by carboxymethylenebutenolidase: BN115_1289, BN115_1914, BN115_2421.
- (4S,7R)-4-Isopropenyl-7-methyl-2-oxo-oxepanone <=> (3S)-6-Hydroxy-3-isopropenyl-heptanoate. (4S,7R)-4-Isopropenyl-7-methyl-2-oxo-oxepanone + H2O <=> (3S)-6-Hydroxy-3-isopropenyl-heptanoate (R06392, EC 3.1.1.83). Catalysed by epsilon-lactone hydrolase: BN115_2009, BN115_4160.
- 2,5-Dichloro-carboxymethylenebut-2-en-4-olide <=> 2,5-Dichloro-4-oxohex-2-enedioate. 2,5-Dichloro-carboxymethylenebut-2-en-4-olide + H2O <=> 2,5-Dichloro-4-oxohex-2-enedioate (R06835, EC 3.1.1.45). Catalysed by carboxymethylenebutenolidase: BN115_1289, BN115_1914, BN115_2421.
- 2,5-Dichloro-4-oxohex-2-enedioate <=> 2-Chloro-3-oxoadipate. 2,5-Dichloro-4-oxohex-2-enedioate + 2 NADH + 2 H+ <=> 2-Chloro-3-oxoadipate + Hydrochloric acid + 2 NAD+ (R06848, EC 1.3.1.32). Catalysed by maleylacetate reductase: BN115_2352.
- 4-Hydroxyphenacyl alcohol <=> 4-Hydroxybenzoate. 4-Hydroxyphenacyl alcohol + Oxygen <=> 4-Hydroxybenzoate + Formate (R01305, EC 1.13.11.41). Catalysed by 2,4'-dihydroxyacetophenone dioxygenase: BN115_0077.
- 1-Methylnaphthalene <=> cis-1,2-Dihydroxy-1,2-dihydro-8-methylnaphthalene. 1-Methylnaphthalene + Oxygen + NADH + H+ <=> cis-1,2-Dihydroxy-1,2-dihydro-8-methylnaphthalene + NAD+ (R06909, EC 1.14.12.12). Catalysed by naphthalene 1,2-dioxygenase ferredoxin component: ndoA.
- 1-Hydroxymethylnaphthalene <=> 1-Naphthaldehyde. 1-Hydroxymethylnaphthalene + NAD+ <=> 1-Naphthaldehyde + NADH + H+ (R06917, EC 1.1.1.1). Catalysed by S-(hydroxymethyl)glutathione dehydrogenase / alcohol dehydrogenase: adhI.
- (2-Naphthyl)methanol <=> 2-Naphthaldehyde. (2-Naphthyl)methanol + NAD+ <=> 2-Naphthaldehyde + NADH + H+ (R06927, EC 1.1.1.1). Catalysed by S-(hydroxymethyl)glutathione dehydrogenase / alcohol dehydrogenase: adhI.
- (2-Naphthyl)methanol <=> cis-1,2-Dihydroxy-1,2-dihydro-7-hydroxymethylnaphthalene. (2-Naphthyl)methanol + Oxygen + NADH + H+ <=> cis-1,2-Dihydroxy-1,2-dihydro-7-hydroxymethylnaphthalene + NAD+ (R06930, EC 1.14.12.12). Catalysed by naphthalene 1,2-dioxygenase ferredoxin component: ndoA.
- 2-Methylnaphthalene <=> cis-1,2-Dihydroxy-1,2-dihydro-7-methylnaphthalene. 2-Methylnaphthalene + Oxygen + NADH + H+ <=> cis-1,2-Dihydroxy-1,2-dihydro-7-methylnaphthalene + NAD+ (R06937, EC 1.14.12.12). Catalysed by naphthalene 1,2-dioxygenase ferredoxin component: ndoA.
- 2-Phenylacetamide <=> Phenylacetic acid. 2-Phenylacetamide + H2O <=> Phenylacetic acid + Ammonia (R02540, EC 3.5.1.4). Catalysed by amidase: BN115_0612, BN115_1769, BN115_2629, BN115_3800, BN115_4641.
- Phenylacetonitrile <=> Phenylacetic acid. Phenylacetonitrile + 2 H2O <=> Phenylacetic acid + Ammonia (R07855, EC 3.5.5.1). Catalysed by nitrilase: BN115_1062.
- (S)-Mandelate <=> alpha-Oxo-benzeneacetic acid. (S)-Mandelate + FMN <=> alpha-Oxo-benzeneacetic acid + Reduced FMN (R07664, EC 1.1.99.31). Catalysed by (S)-mandelate dehydrogenase: lldD.
- Anthracene <=> Anthracene-cis-1,2-dihydrodiol. Anthracene + Oxygen + NADH + H+ <=> Anthracene-cis-1,2-dihydrodiol + NAD+ (R07704, EC 1.14.12.12). Catalysed by naphthalene 1,2-dioxygenase ferredoxin component: ndoA.
- Nitrobenzene <=> Catechol. Nitrobenzene + Oxygen + NADH + H+ <=> Catechol + Nitrite + NAD+ (R07706, EC 1.14.12.23). Catalysed by naphthalene 1,2-dioxygenase ferredoxin component: ndoA.
- Benzonitrile <=> Benzoate. Benzonitrile + 2 H2O <=> Benzoate + Ammonia (R05591, EC 3.5.5.1). Catalysed by nitrilase: BN115_1062.
- Benzamide <=> Benzoate. Benzamide + H2O <=> Benzoate + Ammonia (R05590, EC 3.5.1.4). Catalysed by amidase: BN115_0612, BN115_1769, BN115_2629, BN115_3800, BN115_4641.
- Trinitrotoluene <=> 4-Hydroxylamino-2,6-dinitrotoluene. Trinitrotoluene + 2 NADPH + 2 H+ <=> 4-Hydroxylamino-2,6-dinitrotoluene + 2 NADP+ + H2O (R08014, EC 1.-.-.-). Catalysed by N-ethylmaleimide reductase: BN115_1566, nemA (BN115_1667).
- Trinitrotoluene <=> 4-Hydroxylamino-2,6-dinitrotoluene. Trinitrotoluene + 2 NADH + 2 H+ <=> 4-Hydroxylamino-2,6-dinitrotoluene + 2 NAD+ + H2O (R08017, EC 1.-.-.-). Catalysed by N-ethylmaleimide reductase: BN115_1566, nemA.
- Trinitrotoluene <=> 2-Hydroxylamino-4,6-dinitrotoluene. Trinitrotoluene + 2 NADH + 2 H+ <=> 2-Hydroxylamino-4,6-dinitrotoluene + 2 NAD+ + H2O (R08042, EC 1.-.-.-). Catalysed by N-ethylmaleimide reductase: BN115_1566, nemA.
- Citronellyl-CoA <=> Geranoyl-CoA. Citronellyl-CoA + Acceptor <=> Geranoyl-CoA + Reduced acceptor (R08089, EC 1.3.99.-). Catalysed by citronellyl-CoA dehydrogenase: BN115_4393.
- 2-Fluorobenzoate <=> 2-Fluorocyclohexadiene-cis,cis-1,2-diol-1-carboxylate. 2-Fluorobenzoate + NADH + H+ + Oxygen <=> 2-Fluorocyclohexadiene-cis,cis-1,2-diol-1-carboxylate + NAD+ (R08100, EC 1.14.12.10). Catalysed by benzoate/toluate 1,2-dioxygenase reductase component: BN115_0701.
- 2-Fluorobenzoate <=> 6-Fluorocyclohexadiene-cis,cis-1,2-diol-1-carboxylate. 2-Fluorobenzoate + NADH + H+ + Oxygen <=> 6-Fluorocyclohexadiene-cis,cis-1,2-diol-1-carboxylate + NAD+ (R08101, EC 1.14.12.10). Catalysed by benzoate/toluate 1,2-dioxygenase reductase component: BN115_0701.
- 5-Fluoromuconolactone <=> 2-Maleylacetate. 5-Fluoromuconolactone + H2O <=> 2-Maleylacetate + Hydrofluoric acid (R08120, EC 3.1.1.45). Catalysed by carboxymethylenebutenolidase: BN115_1289, BN115_1914, BN115_2421.
- 4-Fluoromuconolactone <=> 2-Maleylacetate. 4-Fluoromuconolactone + H2O <=> 2-Maleylacetate + Hydrofluoric acid (R08121, EC 3.1.1.45). Catalysed by carboxymethylenebutenolidase: BN115_1289, BN115_1914, BN115_2421.
- 3-Fluorobenzoate <=> 3-Fluorocyclohexadiene-cis,cis-1,2-diol-1-carboxylate. 3-Fluorobenzoate + NADH + Oxygen + H+ <=> 3-Fluorocyclohexadiene-cis,cis-1,2-diol-1-carboxylate + NAD+ (R08108, EC 1.14.12.10). Catalysed by benzoate/toluate 1,2-dioxygenase reductase component: BN115_0701.
- 3-Fluorobenzoate <=> 5-Fluorocyclohexadiene-cis,cis-1,2-diol-1-carboxylate. 3-Fluorobenzoate + NADH + H+ + Oxygen <=> 5-Fluorocyclohexadiene-cis,cis-1,2-diol-1-carboxylate + NAD+ (R08109, EC 1.14.12.10). Catalysed by benzoate/toluate 1,2-dioxygenase reductase component: BN115_0701.
- 4-Fluorobenzoate <=> 4-Fluorocyclohexadiene-cis,cis-1,2-diol-1-carboxylate. 4-Fluorobenzoate + NADH + H+ + Oxygen <=> 4-Fluorocyclohexadiene-cis,cis-1,2-diol-1-carboxylate + NAD+ (R08110, EC 1.14.12.10). Catalysed by benzoate/toluate 1,2-dioxygenase reductase component: BN115_0701.
- 2,3,5-Trichlorodienelactone <=> 2,3,5-Trichloromaleylacetate. 2,3,5-Trichlorodienelactone + H2O <=> 2,3,5-Trichloromaleylacetate (R09136, EC 3.1.1.45). Catalysed by carboxymethylenebutenolidase: BN115_1289, BN115_1914, BN115_2421.
- 2,3,5-Trichloromaleylacetate <=> 2,4-Dichloro-3-oxoadipate. 2,3,5-Trichloromaleylacetate + 2 NADH + 2 H+ <=> 2,4-Dichloro-3-oxoadipate + 2 NAD+ + Hydrochloric acid (R09137, EC 1.3.1.32). Catalysed by maleylacetate reductase: BN115_2352.
- 2,3,5-Trichloromaleylacetate <=> 2,4-Dichloro-3-oxoadipate. 2,3,5-Trichloromaleylacetate + 2 NADPH + 2 H+ <=> 2,4-Dichloro-3-oxoadipate + 2 NADP+ + Hydrochloric acid (R09138, EC 1.3.1.32). Catalysed by maleylacetate reductase: BN115_2352.
- Benzo[a]pyrene <=> Benzo[a]pyrene-cis-9,10-dihydrodiol. Benzo[a]pyrene + Oxygen + NADH + H+ <=> Benzo[a]pyrene-cis-9,10-dihydrodiol + NAD+ (R09159, EC 1.14.12.12). Catalysed by naphthalene 1,2-dioxygenase ferredoxin component: ndoA.
- 3-Chloro-2-methyldienelactone <=> 3-Chloro-2-methylmaleylacetate. 3-Chloro-2-methyldienelactone + H2O <=> 3-Chloro-2-methylmaleylacetate (R09220, EC 3.1.1.45). Catalysed by carboxymethylenebutenolidase: BN115_1289, BN115_1914, BN115_2421.
- 2-Chloro-5-methyl-cis-dienelactone <=> 2-Chloro-5-methylmaleylacetate. 2-Chloro-5-methyl-cis-dienelactone + H2O <=> 2-Chloro-5-methylmaleylacetate (R09222, EC 3.1.1.45). Catalysed by carboxymethylenebutenolidase: BN115_1289, BN115_1914, BN115_2421.
- 2-Chloro-5-methylmaleylacetate <=> 5-Methylmaleylacetate. 2-Chloro-5-methylmaleylacetate + NADH + H+ <=> 5-Methylmaleylacetate + NAD+ + Hydrochloric acid (R09223, EC 1.3.1.32). Catalysed by maleylacetate reductase: BN115_2352.
- 5-Methylmaleylacetate <=> 2-Methyl-3-oxoadipate. 5-Methylmaleylacetate + NADH + H+ <=> 2-Methyl-3-oxoadipate + NAD+ (R09224, EC 1.3.1.32). Catalysed by maleylacetate reductase: BN115_2352.
- 2,4-Dinitrotoluene <=> 4-Methyl-5-nitrocatechol. 2,4-Dinitrotoluene + NADH + Oxygen + H+ <=> 4-Methyl-5-nitrocatechol + NAD+ + Nitrite (R09233, EC 1.14.12.24). Catalysed by naphthalene 1,2-dioxygenase ferredoxin component: ndoA.
- Methanesulfonic acid <=> Sulfite. Methanesulfonic acid + NADH + H+ + Oxygen <=> Formaldehyde + NAD+ + Sulfite + H2O (R09513, EC 1.14.13.111). Catalysed by toluene monooxygenase electron transfer component: BN115_0501; methanesulfonate monooxygenase subunit alpha: BN115_0496; methanesulfonate monooxygenase subunit beta: BN115_0497.
- Methanesulfonic acid <=> Sulfite. Methanesulfonic acid + Reduced FMN + Oxygen <=> FMN + Sulfite + H2O + Formaldehyde (R10206, EC 1.14.14.34, 1.14.14.5). Catalysed by FMN reductase: BN115_0616.
- 2-Furoyl-CoA <=> S-(5-Hydroxy-2-furoyl)-CoA. 2-Furoyl-CoA + Acceptor + H2O <=> S-(5-Hydroxy-2-furoyl)-CoA + Reduced acceptor (R02987, EC 1.3.99.8). Catalysed by 2-furoyl-CoA dehydrogenase 2Fe-2S iron sulfur subunit: BN115_0376.
- Oxamate <=> Ammonia + Oxalate. Oxamate + H2O <=> Oxalate + Ammonia (R11617, EC 3.5.1.126). Catalysed by oxamate amidohydrolase: ggt (BN115_0937).
- 3,24-Dioxocholest-4-en-26-oyl-CoA <=> 3-Oxochol-4-en-24-oyl-CoA. 3,24-Dioxocholest-4-en-26-oyl-CoA + CoA <=> 3-Oxochol-4-en-24-oyl-CoA + Propanoyl-CoA (R13467, EC 2.3.1.16). Catalysed by acetyl-CoA acyltransferase: BN115_0639, BN115_2369, BN115_1033, BN115_1693, BN115_4443.
- 3,22-Dioxochol-4-en-24-oyl-CoA <=> 3-Oxopregnene-20-carboxyl-CoA. 3,22-Dioxochol-4-en-24-oyl-CoA + CoA <=> 3-Oxopregnene-20-carboxyl-CoA + Acetyl-CoA (R13471, EC 2.3.1.16). Catalysed by acetyl-CoA acyltransferase: BN115_0639, BN115_2369, BN115_1033, BN115_1693, BN115_4443.
- 3-[(3aS,4S,5R,7aS)-5-Hydroxy-7a-methyl-1-oxooctahydro-1H-inden-4-yl]-3-oxopropanoyl-CoA <=> (3aS,4S,5R,7aS)-5-Hydroxy-7a-methyl-1-oxooctahydro-1H-indene-4-carboxyl-CoA + Acetyl-CoA. 3-[(3aS,4S,5R,7aS)-5-Hydroxy-7a-methyl-1-oxooctahydro-1H-inden-4-yl]-3-oxopropanoyl-CoA + CoA <=> (3aS,4S,5R,7aS)-5-Hydroxy-7a-methyl-1-oxooctahydro-1H-indene-4-carboxyl-CoA + Acetyl-CoA (R13479, EC 2.3.1.16). Catalysed by acetyl-CoA acyltransferase: BN115_0639, BN115_2369, BN115_1033, BN115_1693, BN115_4443.
- 9-Carboxy-6-methyl-3,7-dioxononanoyl-CoA <=> 7-Carboxy-4-methyl-5-oxoheptanoyl-CoA. 9-Carboxy-6-methyl-3,7-dioxononanoyl-CoA + CoA <=> 7-Carboxy-4-methyl-5-oxoheptanoyl-CoA + Acetyl-CoA (R13483, EC 2.3.1.16). Catalysed by acetyl-CoA acyltransferase: BN115_0639, BN115_2369, BN115_1033, BN115_1693, BN115_4443.

[Other genes on the map]
- BN115_1052: ferredoxin [K04755]
- BN115_2007: putative ferredoxin [K04755]
- fdx (BN115_2815): ferredoxin, 2Fe-2S [K04755]
- fdx (BN115_4010): [2Fe-2S] ferredoxin [K04755]

The pathway described above: Microbial metabolism in diverse environments - Bordetella bronchiseptica MO149
KEGG pathway bbm01120

[Modules complete in this genome]
- Ectoine biosynthesis, aspartate => ectoine (M00033)
- Pentose phosphate pathway, non-oxidative phase, fructose-6P => ribose-5P (M00007)
- Homoprotocatechuate degradation, homoprotocatechuate => 2-oxohept-3-enedioate (M00533)
- Nicotinate degradation, nicotinate => fumarate (M00622)
- Phosphate acetyltransferase-acetate kinase pathway, acetyl-CoA => acetate (M00579)
- CAM (Crassulacean acid metabolism), dark (M00168)
- Methylcitrate cycle (M00982)
